Campylobacter jejuni subsp. jejuni 84-25 SEED model (ModelSEED/ProjectNotebooks): NAD and NADP cofactor biosynthesis global
Organism: Campylobacter jejuni subsp. jejuni
5 reactions and 5 genes.

1. Nicotinate D-ribonucleotide:pyrophosphate phosphoribosyltransferase (rxn01265), EC 2.4.2.11
   PPi + Nicotinate ribonucleotide <-> H+ + PRPP + Niacin  (cytosol)
   Genes: peg.379

2. ATP:NAD+ 2'-phosphotransferase (rxn00077), EC 2.7.1.23
   ATP + NAD <-> NADP + ADP  (cytosol)
   Genes: peg.1542

3. ATP:nicotinamide-nucleotide adenylyltransferase (rxn02155), EC 2.7.7.1
   ATP + Nicotinate ribonucleotide <-> PPi + Deamido-NAD  (cytosol)
   Genes: peg.940

4. Deamino-NAD+:ammonia ligase (AMP-forming) (rxn00138), EC 6.3.1.5
   ATP + NH3 + Deamido-NAD -> NAD + PPi + AMP  (cytosol)
   Genes: peg.539

5. Nicotinamide amidohydrolase (rxn00938), EC 3.5.1.19
   H2O + Nicotinamide -> NH3 + Niacin  (cytosol)
   Genes: peg.436

Genes: peg.379, peg.539, peg.1542, peg.940, peg.436